Path2Models BMID000000141876: Porphyrin and chlorophyll metabolism
Organism: Mycoplasma agalactiae (strain PG2)
1 reaction and 2 genes.
The model assigns no subsystems; reactions are grouped by the KEGG pathway of their KEGG reaction, so a group may be only a fragment of its pathway. Arrows are two-way because the pipeline did not curate directions.

1. L-glutamate:tRNA(Glu) ligase (AMP-forming) (MNXR48752_i), EC 6.1.1.17, 6.1.1.24
   ATP + L-glutamate + tRNA(Glu) <=> diphosphate(3-) + AMP + L-glutamyl-tRNA(Glu)  (intracellular)
   Genes: gltX or MetaCyc_GC0J_642_MONOMER

Genes: gltX, MetaCyc_GC0J_642_MONOMER